Glycerophospholipid metabolism in Segatella buccae D17
Subsystem of . (ModelSEED/MicrobiomeNotebooks), a genome-scale metabolic model of Segatella buccae D17. It holds 7 reactions and 1 gene.
The model file names no subsystems; reactions are grouped by the subsystem or pathway that their identifiers have in BiGG, VMH, KEGG or MetaCyc, so a group may be only a fragment of its pathway.

- NADP + Glycerol-3-phosphate <-> NADPH + H+ + Glycerone-phosphate in the cytosol. sn-Glycerol-3-phosphate:NADP+ 2-oxidoreductase (EC 1.1.1.94), encoded by HGDLEC_03745.
- NAD + Glycerol-3-phosphate <-> NADH + H+ + Glycerone-phosphate in the cytosol. sn-Glycerol-3-phosphate:NAD+ 2-oxidoreductase (EC 1.1.1.8, 1.1.1.94), encoded by HGDLEC_03745.
- Glycerol-3-phosphate + Geranylgeranyl diphosphate -> sn-3-O-(Geranylgeranyl)glycerol 1-phosphate + PPi in the cytosol. Geranylgeranyl diphosphate:sn-glyceryl phosphate geranylgeranyltransferase (EC 2.5.1.41), no gene assigned.
- Geranylgeranyl diphosphate + sn-3-O-(Geranylgeranyl)glycerol 1-phosphate -> 2,3-Bis-O-(geranylgeranyl)glycerol 1-phosphate + PPi + H+ in the cytosol. Geranylgeranyl diphosphate:sn-3-O-(geranylgeranyl)glycerol 1-phosphate geranylgeranyltransferase (EC 2.5.1.42), no gene assigned.
- CTP + 2,3-Bis-O-(geranylgeranyl)glycerol 1-phosphate -> PPi + CDP-2,3-bis-O-(geranylgeranyl)-sn-glycerol in the cytosol. CTP:2,3-bis-O-(geranylgeranyl)-sn-glycerol-1-phosphatecytidylyltransferase (EC 2.7.7.67), no gene assigned.
- CDP-2,3-bis-O-(geranylgeranyl)-sn-glycerol + L-Serine -> CMP + H+ + (2S,8S,12E,16E,20E)-2-azaniumyl-13,17,21,25-tetramethyl-5-oxido-8-{[(2E,6E,10E)-3,7,11,15-tetramethylhexadeca-2,6,10,14-tetraen-1-yl]oxy}-4,6,10-trioxa-5-phosphahexacosa-12,16,20,24-tetraen-1-oate 5-oxide in the cytosol. CDP-2,3-bis-O-(geranylgeranyl)-sn-glycerol:L-serine 2,3-bis-O-(geranylgeranyl)-sn-glycerol phosphotransferase (EC 2.7.8.38), no gene assigned.
- 8 NADH + 8 H+ + 2,3-Bis-O-(geranylgeranyl)glycerol 1-phosphate -> 8 NAD + (2S)-2,3-bis{[(3R,7R,11R)-3,7,11,15-tetramethylhexadecyl]oxy}propyl phosphate in the cytosol. 2,3-bis-(O-phytany)l-sn-glycerol 1-phosphate:NAD+ oxidoreductase (EC 1.3.1.101), no gene assigned.